Cardiolipin Biosynthesis CL(16:1(9Z)/16:1(9Z)/18:1(9Z)/20:4(5Z,8Z,11Z,14Z)) (SMP0068998, PW070011)

Organism: Mus musculus
Category: Metabolic

Summary
Cardiolipin (CL) is an important component of the inner mitochondrial membrane where it constitutes about 20% of the total lipid composition. It is essential for the optimal function of numerous enzymes that are involved in mitochondrial energy metabolism (Wikipedia). Cardiolipin biosynthesis occurs mainly in the mitochondria, but there also exists an alternative synthesis route for CDP-diacylglycerol that takes place in the endoplasmic reticulum. This second route may supplement this pathway. All membrane-localized enzymes are coloured dark green in the image. First, dihydroxyacetone phosphate (or glycerone phosphate) from glycolysis is used by the cytosolic enzyme glycerol-3-phosphate dehydrogenase [NAD(+)] to synthesize sn-glycerol 3-phosphate. Second, the mitochondrial outer membrane enzyme glycerol-3-phosphate acyltransferase esterifies an acyl-group to the sn-1 position of sn-glycerol 3-phosphate to form 1-acyl-sn-glycerol 3-phosphate (lysophosphatidic acid or LPA). Third, the enzyme 1-acyl-sn-glycerol-3-phosphate acyltransferase converts LPA into phosphatidic acid (PA or 1,2-diacyl-sn-glycerol 3-phosphate) by esterifying an acyl-group to the sn-2 position of the glycerol backbone. PA is then transferred to the inner mitochondrial membrane to continue cardiolipin synthesis. Fourth, magnesium-dependent phosphatidate cytidylyltransferase catalyzes the conversion of PA into CDP-diacylglycerol. Fifth, CDP-diacylglycerol--glycerol-3-phosphate 3-phosphatidyltransferase synthesizes phosphatidylglycerophosphate (PGP). Sixth, phosphatidylglycerophosphatase and protein-tyrosine phosphatase dephosphorylates PGP to form phosphatidylglycerol (PG). Last, cardiolipin synthase catalyzes the synthesis of cardiolipin by transferring a phosphatidyl group from a second CDP-diacylglycerol to PG. It requires a divalent metal cation cofactor.

Reactions
1. NADH + Dihydroxyacetone phosphate + Hydrogen Ion => NAD + Glycerol 3-phosphate; catalysed by Glycerol-3-phosphate dehydrogenase [NAD(+)], cytoplasmic (Gpd1)
2. Palmitoleyl-CoA + Glycerol 3-phosphate => Coenzyme A + LPA(16:1(9Z)/0:0); catalysed by Glycerol-3-phosphate acyltransferase 1, mitochondrial (Gpam)
3. LPA(16:1(9Z)/0:0) + Palmitoleyl-CoA => Coenzyme A + PA(16:1(9Z)/16:1(9Z)); catalysed by 1-acyl-sn-glycerol-3-phosphate acyltransferase epsilon (Agpat5)
4. Transport: PA(16:1(9Z)/16:1(9Z)) [Mitochondrial Outer Membrane] => PA(16:1(9Z)/16:1(9Z)) [Mitochondrial Inner Membrane]
5. Cytidine triphosphate + PA(16:1(9Z)/16:1(9Z)) => CDP-DG(16:1(9Z)/16:1(9Z)) + Pyrophosphate; catalysed by Phosphatidate cytidylyltransferase 2 (Cds2); EC 2.7.7.41
6. CDP-DG(16:1(9Z)/16:1(9Z)) + Glycerol 3-phosphate => Cytidine monophosphate + PGP(16:1(9Z)/16:1(9Z)); catalysed by CDP-diacylglycerol--glycerol-3-phosphate 3-phosphatidyltransferase, mitochondrial (Pgs1); EC 2.7.8.5
7. PGP(16:1(9Z)/16:1(9Z)) + Water => PG(16:1(9Z)/16:1(9Z)) + Phosphate; catalysed by Phosphatidylglycerophosphatase and protein-tyrosine phosphatase 1 (Ptpmt1)
8. PG(16:1(9Z)/16:1(9Z)) + CDP-DG(18:1(9Z)/20:4(5Z,8Z,11Z,14Z)) => Cytidine monophosphate + CL(16:1(9Z)/16:1(9Z)/18:1(9Z)/20:4(5Z,8Z,11Z,14Z)); catalysed by Cardiolipin synthase (CMP-forming) (Crls1)

Linked pathways
Glycolysis via Dihydroxyacetone phosphate

Proteins
Glycerol-3-phosphate acyltransferase 1, mitochondrial (Gpam, Q61586); Phosphatidylglycerophosphatase and protein-tyrosine phosphatase 1 (Ptpmt1, Q66GT5); CDP-diacylglycerol--glycerol-3-phosphate 3-phosphatidyltransferase, mitochondrial (Pgs1, Q8BHF7); Phosphatidate cytidylyltransferase 2 (Cds2, Q99L43); 1-acyl-sn-glycerol-3-phosphate acyltransferase epsilon (Agpat5, Q9D1E8); Cardiolipin synthase (CMP-forming) (Crls1, Q80ZM8); Glycerol-3-phosphate dehydrogenase [NAD(+)], cytoplasmic (Gpd1, P13707)

Metabolites
CDP-DG(16:1(9Z)/16:1(9Z)); CDP-DG(18:1(9Z)/20:4(5Z,8Z,11Z,14Z)); CL(16:1(9Z)/16:1(9Z)/18:1(9Z)/20:4(5Z,8Z,11Z,14Z)); Coenzyme A; Cytidine monophosphate; Cytidine triphosphate; Dihydroxyacetone phosphate; Glycerol 3-phosphate; Hydrogen Ion; LPA(16:1(9Z)/0:0); NAD; NADH; PA(16:1(9Z)/16:1(9Z)); PG(16:1(9Z)/16:1(9Z)); PGP(16:1(9Z)/16:1(9Z)); Palmitoleyl-CoA; Phosphate; Pyrophosphate; Water